partial TCA cycle (obligate autotrophs) in Mitsuokella multacida DSM 20544
Subsystem of Generated by homology with MetaCyc database (JunGeng/Microbiota-D3), a genome-scale metabolic model of Mitsuokella multacida DSM 20544. It holds 5 reactions and 6 genes.

reaction | equation | compartment | EC | gene rule | PMID
FUMHYDR-RXN: fumarase;fumarate hydratase;fumarase C;fumarase A;fumarase B | (S)-malate <=> fumarate + H2O | system | 4.2.1.2 | MITSMUL_RS07500 | -
SUCCCOASYN-RXN: succinyl-CoA synthetase (ADP-forming);succinate-CoA ligase;Succinyl-CoA ligase;succinyl-CoA ligase | ATP + CoA + succinate <=> ADP + phosphate + succinyl-CoA | system | 6.2.1.5 | sucD or sucC | -
MALATE-DEH-RXN: malate dehydrogenase;malate dehydrogenase (NAD-linked);malate dehydrogenase (NAD) | (S)-malate + NAD+ <=> NADH + oxaloacetate + H+ | system | 1.1.1.37 | MITSMUL_RS08905 | -
ASPAMINOTRANS-RXN: aspartate aminotransferase;aspartate transaminase | 2-oxoglutarate + L-aspartate <=> L-glutamate + oxaloacetate | system | 2.6.1.1 | MITSMUL_RS02875 | -
GLUTDEHYD-RXN: glutamate dehydrogenase 1 (NADP-dependent);glutamate dehydrogenase 2 (NADP-dependent);glutamate dehydrogenase (NADP-dependent);L-glutamate:NADP+ oxidoreductase (deaminating) | L-glutamate + NADP+ + H2O <=> 2-oxoglutarate + ammonium + NADPH + H+ | system | 1.4.1.4 | gdhA | -

Genes: gdhA, MITSMUL_RS07500, MITSMUL_RS02875, sucD, sucC, MITSMUL_RS08905